KBase model GCF_000736415.1: Glycolysis / Gluconeogenesis
Organism: Campylobacter iguaniorum
12 reactions and 13 genes.
The model file names no subsystems; reactions are grouped by the subsystem or pathway that their identifiers have in BiGG, VMH, KEGG or MetaCyc, so a group may be only a fragment of its pathway.

reaction | equation | compartment | EC | gene rule | PMID
rxn00247_c0: ATP:oxaloacetate carboxy-lyase (transphosphorylating;phosphoenolpyruvate-forming) | ATP + Oxaloacetate ⇌ ADP + CO2 + Phosphoenolpyruvate | cytosol | 4.1.1.49 | CIG1485E_RS06595 | -
rxn00148_c0: ATP:pyruvate 2-O-phosphotransferase | ATP + Pyruvate ⇌ ADP + Phosphoenolpyruvate + H+ | cytosol | 2.7.1.40 | CIG1485E_RS03625 | -
rxn00459_c0: 2-phospho-D-glycerate hydro-lyase (phosphoenolpyruvate-forming) | 2-Phospho-D-glycerate ⇌ H2O + Phosphoenolpyruvate | cytosol | 4.2.1.11 | CIG1485E_RS01060 | -
rxn00781_c0: D-Glyceraldehyde-3-phosphate:NAD+ oxidoreductase(phosphorylating) | NAD + Phosphate + Glyceraldehyde3-phosphate ⇌ NADH + H+ + 1,3-Bisphospho-D-glycerate | cytosol | 1.2.1.12, 1.2.1.59 | CIG1485E_RS07135 | -
rxn01100_c0: ATP:3-phospho-D-glycerate 1-phosphotransferase | ATP + 3-Phosphoglycerate ⇌ ADP + 1,3-Bisphospho-D-glycerate | cytosol | 2.7.2.3 | CIG1485E_RS07130 | -
rxn00747_c0: D-glyceraldehyde-3-phosphate aldose-ketose-isomerase | Glyceraldehyde3-phosphate ⇌ Glycerone-phosphate | cytosol | 5.3.1.1 | CIG1485E_RS07125 | -
rxn01106_c0: 2-Phospho-D-glycerate 2,3-phosphomutase | 2-Phospho-D-glycerate ⇌ 3-Phosphoglycerate | cytosol | 5.4.2.1, 5.4.2.11, 5.4.2.12 | CIG1485E_RS06860 | -
rxn00543_c0: Ethanol:NAD+ oxidoreductase | NAD + Ethanol ⇌ NADH + H+ + Acetaldehyde | cytosol | 1.1.1.1, 1.1.1.71 | CIG1485E_RS07995 and CIG1485E_RS08725 | -
rxn00011_c0: pyruvate:thiamin diphosphate acetaldehydetransferase (decarboxylating) | Pyruvate + TPP + H+ → CO2 + 2-Hydroxyethyl-ThPP | cytosol | 1.2.4.1, 2.2.1.6, 4.1.1.1 | CIG1485E_RS05310 and CIG1485E_RS05305 | -
rxn00704_c0: alpha-D-Glucose 1-phosphate 1,6-phosphomutase | Glucose-1-phosphate ⇌ D-glucose-6-phosphate | cytosol | 5.4.2.2, 5.4.2.5 | CIG1485E_RS02565 | -
rxn01977_c0: alpha-D-Glucose 6-phosphate ketol-isomerase | D-glucose-6-phosphate ⇌ beta-D-Glucose 6-phosphate | cytosol | 5.1.3.15, 5.3.1.9 | CIG1485E_RS02450 | -
rxn02380_c0: beta-D-Glucose 6-phosphate ketol-isomerase | beta-D-Glucose 6-phosphate ⇌ D-fructose-6-phosphate | cytosol | 5.3.1.9 | CIG1485E_RS02450 | -

Genes: CIG1485E_RS06595, CIG1485E_RS03625, CIG1485E_RS07135, CIG1485E_RS02450, CIG1485E_RS07125, CIG1485E_RS07130, CIG1485E_RS06860, CIG1485E_RS07995, CIG1485E_RS08725, CIG1485E_RS05310, CIG1485E_RS05305, CIG1485E_RS01060, CIG1485E_RS02565